Cofactor and Prosthetic Group Biosynthesis in Thermoanaerobacter wiegelii Rt8.B1
Subsystem of KBase model GCF_000147695.2, a genome-scale metabolic model of Thermoanaerobacter wiegelii Rt8.B1. It holds 3 reactions and 4 genes.
The model file names no subsystems; reactions are grouped by the subsystem or pathway that their identifiers have in BiGG, VMH, KEGG or MetaCyc, so a group may be only a fragment of its pathway.

reaction | equation | compartment | EC | gene rule | PMID
rxn05293_c0: 2C-methyl-D-erythritol 2,4 cyclodiphosphate dehydratase | NADH + H+ + 2-C-methyl-D-erythritol2-4-cyclodiphosphate => H2O + NAD + 1-Hydroxy-2-methyl-2-butenyl 4-diphosphate | cytosol | - | THEWI_RS06745 | -
rxn09310_c0: thiazole phosphate synthesis | ATP + L-Tyrosine + L-Cysteine + 1-deoxy-D-xylulose5-phosphate => H2O + CO2 + PPi + AMP + L-Alanine + 2 H+ + 4-Methyl-5--2-phosphoethyl-thiazole + 4-Hydroxy-benzylalcohol | cytosol | - | THEWI_RS09045 and THEWI_RS13520 and THEWI_RS12350 | -
rxn10094_c0: S-adenosylmethione:2-demethylmenaquinone methyltransferase | S-Adenosyl-L-methionine + 2-Demethylmenaquinone 8 => S-Adenosyl-homocysteine + H+ + Menaquinone 8 | cytosol | - | - | -

Genes: THEWI_RS06745, THEWI_RS09045, THEWI_RS13520, THEWI_RS12350